# Biosynthesis of secondary metabolites - Streptomyces rectiverticillatus (part 2 of 3)
KEGG pathway srk01110
Organism: Streptomyces rectiverticillatus (Prokaryotes > Bacteria > Actinomycetota > Streptomyces)
Projected from a reference pathway through KEGG orthologs, so not all of it need apply to this organism.

## Pantothenate biosynthesis, valine/L-aspartate => pantothenate (module M00119, partly present)
(4) New starting compound: L-Aspartate <=> beta-Alanine. L-Aspartate <=> beta-Alanine + CO2 (R00489, EC 4.1.1.11). Catalysed by aspartate 1-decarboxylase: FGW37_27320.
(5) (R)-Pantoate + beta-Alanine <=> Pantothenate. ATP + (R)-Pantoate + beta-Alanine <=> AMP + Diphosphate + Pantothenate (R02473, EC 6.3.2.1). Catalysed by pantoate--beta-alanine ligase: FGW37_18445.

## Trehalose biosynthesis, D-glucose-1P => trehalose (module M00565, partly present)
(1) D-Glucose 1-phosphate <=> ADP-glucose. Reaction R00948. No gene is listed for this step.
(2) ADP-glucose <=> Amylose. Reaction R02421. No gene is listed for this step.
(3) Amylose <=> Starch (R02110, EC 2.4.1.18). Catalysed by 1,4-alpha-glucan branching enzyme: glgB (FGW37_22950).
(4) Starch <=> Maltodextrin. Starch + n H2O <=> (n+1) Maltodextrin (R11261, EC 3.2.1.68). Catalysed by isoamylase: glgX (FGW37_22990), glgX (FGW37_25580).
(5) Maltodextrin <=> 1-alpha-D-[(1->4)-alpha-D-Glucosyl](n-1)-alpha-D-glucopyranoside (R01824, EC 5.4.99.15). Catalysed by (1->4)-alpha-D-glucan 1-alpha-D-glucosylmutase: treY (FGW37_25575).
(6) 1-alpha-D-[(1->4)-alpha-D-Glucosyl](n-1)-alpha-D-glucopyranoside <=> alpha,alpha-Trehalose. 1-alpha-D-[(1->4)-alpha-D-Glucosyl](n-1)-alpha-D-glucopyranoside + H2O <=> alpha,alpha-Trehalose + Maltodextrin (R11256, EC 3.2.1.141). Catalysed by maltooligosyltrehalose trehalohydrolase: treZ (FGW37_25555).

## Phenylalanine biosynthesis, chorismate => phenylpyruvate => phenylalanine (module M00024, partly present)
(1) Chorismate <=> Prephenate (R01715, EC 5.4.99.5). Catalysed by chorismate mutase: FGW37_08400; chorismate mutase: FGW37_19900.
(2) Prephenate <=> Phenylpyruvate. Prephenate <=> Phenylpyruvate + H2O + CO2 (R01373, EC 4.2.1.51). Catalysed by prephenate dehydratase: pheA (FGW37_17020).
(3) Phenylpyruvate <=> L-Phenylalanine. L-Phenylalanine + 2-Oxoglutarate <=> Phenylpyruvate + L-Glutamate (R00694, EC 2.6.1.1, 2.6.1.9). Catalysed by aspartate aminotransferase: FGW37_14345, FGW37_26145, FGW37_26630; histidinol-phosphate aminotransferase: FGW37_07895, FGW37_08585, hisC.

## dTDP-D-forosamine biosynthesis (module M00802, partly present)
(1) dTDP-4-oxo-6-deoxy-D-glucose <=> dTDP-3,4-dioxo-2,6-dideoxy-D-glucose. dTDP-4-oxo-6-deoxy-D-glucose <=> dTDP-3,4-dioxo-2,6-dideoxy-D-glucose + H2O (R05518, EC 4.2.1.159). Catalysed by dTDP-4-dehydro-6-deoxy-alpha-D-glucopyranose 2,3-dehydratase: FGW37_16325.
(2) dTDP-3,4-dioxo-2,6-dideoxy-D-glucose <=> dTDP-4-oxo-2,6-dideoxy-D-glucose. dTDP-3,4-dioxo-2,6-dideoxy-D-glucose + NADPH + H+ <=> dTDP-4-oxo-2,6-dideoxy-D-glucose + NADP+ (R05526, EC 1.1.1.384). Catalysed by dTDP-3,4-didehydro-2,6-dideoxy-alpha-D-glucose 3-reductase: FGW37_16320.
(3) dTDP-4-oxo-2,6-dideoxy-D-glucose <=> dTDP-4-oxo-2,3,6-trideoxy-D-glucose. dTDP-4-oxo-2,6-dideoxy-D-glucose + Reduced ferredoxin + H+ <=> dTDP-4-oxo-2,3,6-trideoxy-D-glucose + H2O + Oxidized ferredoxin (R08930, EC 4.2.1.164). Catalysed by dTDP-4-dehydro-2,6-dideoxy-D-glucose 3-dehydratase: rfbH (FGW37_16315).
(4) dTDP-4-oxo-2,3,6-trideoxy-D-glucose <=> dTDP-4-amino-2,3,4,6-tetradeoxy-D-glucose. Reaction R08931. No gene is listed for this step.
(5) dTDP-4-amino-2,3,4,6-tetradeoxy-D-glucose <=> dTDP-D-forosamine. Reaction R08932. No gene is listed for this step.

## Ergothioneine biosynthesis, bacteria, histidine => ergothioneine (module M01062, partly present)
(1) L-Glutamate + L-Cysteine => gamma-L-Glutamyl-L-cysteine. ATP + L-Glutamate + L-Cysteine <=> ADP + Orthophosphate + gamma-L-Glutamyl-L-cysteine (R00894, EC 6.3.2.2). Catalysed by glutamate---cysteine ligase: egtA (FGW37_27945).
(2) New starting compound: L-Histidine => Hercynine. L-Histidine + 3 S-Adenosyl-L-methionine + H+ <=> Hercynine + 3 S-Adenosyl-L-homocysteine (R01169, EC 2.1.1.44). Catalysed by L-histidine Nalpha-methyltransferase: egtD (FGW37_27930), FGW37_32380.
(3) gamma-L-Glutamyl-L-cysteine + Hercynine => gamma-L-Glutamyl-S-(hercyn-2-yl)-L-cysteine S-oxide. Hercynine + gamma-L-Glutamyl-L-cysteine + Oxygen <=> gamma-L-Glutamyl-S-(hercyn-2-yl)-L-cysteine S-oxide + H2O (R11013, EC 1.14.99.50). Catalysed by gamma-glutamyl hercynylcysteine S-oxide synthase: FGW37_27940.
(4) gamma-L-Glutamyl-S-(hercyn-2-yl)-L-cysteine S-oxide => S-(Hercyn-2-yl)-L-cysteine S-oxide. gamma-L-Glutamyl-S-(hercyn-2-yl)-L-cysteine S-oxide + H2O <=> S-(Hercyn-2-yl)-L-cysteine S-oxide + L-Glutamate (R11021, EC 3.5.1.118). Catalysed by gamma-glutamyl hercynylcysteine S-oxide hydrolase: egtC (FGW37_27935).
(5) S-(Hercyn-2-yl)-L-cysteine S-oxide => Ergothioneine. Reaction R11023. No gene is listed for this step.

## dTDP-L-Rha biosynthesis, Glc-1P => dTDP-L-Rha (module M00793, partly present)
(1) D-Glucose 1-phosphate <=> dTDP-glucose. dTTP + D-Glucose 1-phosphate <=> Diphosphate + dTDP-glucose (R02328, EC 2.7.7.24). Catalysed by glucose-1-phosphate thymidylyltransferase: FGW37_16350.
(2) dTDP-glucose <=> dTDP-4-oxo-6-deoxy-D-glucose. dTDP-glucose <=> dTDP-4-oxo-6-deoxy-D-glucose + H2O (R06513, EC 4.2.1.46). Catalysed by dTDP-glucose 4,6-dehydratase: rfbB (FGW37_16355).
(3) dTDP-4-oxo-6-deoxy-D-glucose <=> dTDP-4-dehydro-beta-L-rhamnose. Reaction R06514. No gene is listed for this step.
(4) dTDP-4-dehydro-beta-L-rhamnose <=> dTDP-L-rhamnose. Reaction R02777. No gene is listed for this step.

## Further reactions
  Cycloartenol <=> 24-Methylidenecycloartanol. Cycloartenol + S-Adenosyl-L-methionine <=> 24-Methylidenecycloartanol + S-Adenosyl-L-homocysteine (R07481, EC 2.1.1.41). Catalysed by sterol 24-C-methyltransferase: FGW37_00260.
  Obtusifoliol <=> 4alpha-Methyl-5alpha-ergosta-8,14,24(28)-trien-3beta-ol. Obtusifoliol + 3 [Reduced NADPH---hemoprotein reductase] + 3 Oxygen <=> 4alpha-Methyl-5alpha-ergosta-8,14,24(28)-trien-3beta-ol + Formate + 3 [Oxidized NADPH---hemoprotein reductase] + 4 H2O (R05731, EC 1.14.14.154). Catalysed by sterol 14alpha-demethylase: FGW37_00280, FGW37_00295.
  5-Dehydroavenasterol <=> Isofucosterol (R07487, EC 1.3.1.21). Catalysed by 7-dehydrocholesterol reductase: FGW37_00250.
  Isofucosterol <=> beta-Sitosterol. Isofucosterol + NADPH + H+ <=> beta-Sitosterol + NADP+ (R07488, EC 1.3.1.-). Catalysed by Delta24-sterol reductase: FGW37_00270.
  5-Dehydroepisterol <=> 24-Methylenecholesterol (R07492, EC 1.3.1.21). Catalysed by 7-dehydrocholesterol reductase: FGW37_00250.
  24-Methylenecholesterol <=> Campesterol. 24-Methylenecholesterol + NADPH + H+ <=> Campesterol + NADP+ (R07493, EC 1.3.1.-). Catalysed by Delta24-sterol reductase: FGW37_00270.
  Squalene <=> (S)-2,3-Epoxysqualene. Squalene + Oxygen + [Reduced NADPH---hemoprotein reductase] <=> (S)-2,3-Epoxysqualene + [Oxidized NADPH---hemoprotein reductase] + H2O (R02874, EC 1.14.14.17). Catalysed by squalene monooxygenase: FGW37_00300.
  Lanosterol <=> 4,4-Dimethyl-5alpha-cholesta-8,14,24-trien-3beta-ol. Lanosterol + 3 [Reduced NADPH---hemoprotein reductase] + 3 Oxygen <=> 4,4-Dimethyl-5alpha-cholesta-8,14,24-trien-3beta-ol + Formate + 3 [Oxidized NADPH---hemoprotein reductase] + 4 H2O (R05640, EC 1.14.14.154). Catalysed by sterol 14alpha-demethylase: FGW37_00280, FGW37_00295.
  Zymosterol <=> Fecosterol. S-Adenosyl-L-methionine + Zymosterol <=> S-Adenosyl-L-homocysteine + Fecosterol (R04427, EC 2.1.1.41). Catalysed by sterol 24-C-methyltransferase: FGW37_00260.
  3-Oxo-OPC8-CoA <=> OPC6-CoA. OPC6-CoA + Acetyl-CoA <=> CoA + 3-Oxo-OPC8-CoA (R07891, EC 2.3.1.16). Catalysed by acetyl-CoA acyltransferase: FGW37_09965, FGW37_25350, FGW37_28050.
  3-Oxo-OPC6-CoA <=> OPC4-CoA. OPC4-CoA + Acetyl-CoA <=> CoA + 3-Oxo-OPC6-CoA (R07895, EC 2.3.1.16). Catalysed by acetyl-CoA acyltransferase: FGW37_09965, FGW37_25350, FGW37_28050.
  3-Oxo-OPC4-CoA <=> (+)-7-Isojasmonic acid CoA. (+)-7-Isojasmonic acid CoA + Acetyl-CoA <=> CoA + 3-Oxo-OPC4-CoA (R07899, EC 2.3.1.16). Catalysed by acetyl-CoA acyltransferase: FGW37_09965, FGW37_25350, FGW37_28050.
  Geranylgeranyl diphosphate <=> Prephytoene diphosphate. 2 Geranylgeranyl diphosphate <=> Diphosphate + Prephytoene diphosphate (R02065, EC 2.5.1.32). Catalysed by 15-cis-phytoene synthase: FGW37_03890, hpnD (FGW37_27070).
  Prephytoene diphosphate <=> 15-cis-Phytoene. Prephytoene diphosphate <=> Diphosphate + 15-cis-Phytoene (R04218, EC 2.5.1.32). Catalysed by 15-cis-phytoene synthase: FGW37_03890, hpnD.
  Acetyl-CoA <=> Acetoacetyl-CoA. 2 Acetyl-CoA <=> CoA + Acetoacetyl-CoA (R00238, EC 2.3.1.16, 2.3.1.9). Catalysed by acetyl-CoA C-acetyltransferase: FGW37_03515, FGW37_12850, FGW37_22715, FGW37_26955; acetyl-CoA acyltransferase: FGW37_09965, FGW37_25350, FGW37_28050.
  trans-Anhydromevalonate 5-phosphate <=> Isopentenyl phosphate. trans-Anhydromevalonate 5-phosphate <=> Isopentenyl phosphate + CO2 (R12895, EC 4.1.1.126). Catalysed by flavin prenyltransferase: FGW37_14735.
  Chorismate <=> 2-Amino-2-deoxyisochorismate. 2-Amino-2-deoxyisochorismate + L-Glutamate <=> Chorismate + L-Glutamine (R08956, EC 2.6.1.86). Catalysed by 2-amino-4-deoxychorismate synthase: FGW37_08910, FGW37_24785.
  2-Amino-2-deoxyisochorismate <=> (5S,6S)-6-Amino-5-hydroxycyclohexa-1,3-diene-1-carboxylate. 2-Amino-2-deoxyisochorismate + H2O <=> (5S,6S)-6-Amino-5-hydroxycyclohexa-1,3-diene-1-carboxylate + Pyruvate (R11463, EC 3.3.2.15). Catalysed by trans-2,3-dihydro-3-hydroxyanthranilic acid synthase: FGW37_24780.
  Chorismate <=> Isochorismate (R01717, EC 5.4.4.2). Catalysed by isochorismate synthase: dhbC (FGW37_26550).
  1,4-Dihydroxy-2-naphthoyl-CoA <=> 1,4-Dihydroxy-2-naphthoate. 1,4-Dihydroxy-2-naphthoyl-CoA + H2O <=> 1,4-Dihydroxy-2-naphthoate + CoA (R07262, EC 3.1.2.28). Catalysed by 1,4-dihydroxy-2-naphthoyl-CoA hydrolase: FGW37_16490, FGW37_16495.
  2-Phosphoglycolate <=> Glycolate. 2-Phosphoglycolate + H2O <=> Glycolate + Orthophosphate (R01334, EC 3.1.3.18). Catalysed by phosphoglycolate phosphatase: FGW37_19545.
  Glycolate + Oxygen <=> Glyoxylate + Hydrogen peroxide (R00475, EC 1.1.3.15). Catalysed by glycolate dehydrogenase FAD-linked subunit: FGW37_12070.
  Hydrogen peroxide <=> Oxygen. 2 Hydrogen peroxide <=> Oxygen + 2 H2O (R00009, EC 1.11.1.6). Catalysed by catalase: FGW37_21050, FGW37_21805, FGW37_28425, FGW37_32390.
  Glycine <=> L-Serine. 5,10-Methylenetetrahydrofolate + Glycine + H2O <=> Tetrahydrofolate + L-Serine (R00945, EC 2.1.2.1). Catalysed by glycine hydroxymethyltransferase: FGW37_22555, FGW37_23040.
  Glycine <=> Ammonia. Glycine + Tetrahydrofolate + NAD+ <=> 5,10-Methylenetetrahydrofolate + Ammonia + CO2 + NADH + H+ (R01221, EC 1.4.1.27). Catalysed by glycine cleavage system P protein (glycine dehydrogenase): gcvP (FGW37_04730); dihydrolipoyl dehydrogenase: lpdA (FGW37_09185), lpdA (FGW37_25565); glycine cleavage system T protein (aminomethyltransferase): gcvT (FGW37_23050); glycine cleavage system H protein: gcvH (FGW37_23045).
  alpha-D-Sedoheptulopyranose 7-phosphate <=> 2-epi-5-epi-Valiolone. alpha-D-Sedoheptulopyranose 7-phosphate <=> 2-epi-5-epi-Valiolone + Orthophosphate (R10937, EC 4.2.3.152). Catalysed by 2-epi-5-epi-valiolone synthase: FGW37_17500.
  4-Methoxy-2,2'-bipyrrole-5-carbaldehyde + 2-Methyl-3-n-amyl-pyrrole <=> Prodigiosin. 4-Methoxy-2,2'-bipyrrole-5-carbaldehyde + 2-Methyl-3-n-amyl-pyrrole + ATP <=> Prodigiosin + ADP + Orthophosphate (R11662). Catalysed by prodigiosin/undecylprodigiosin synthetase: FGW37_26780.
  1,4-Dihydroxy-2-naphthoate + all-trans-Polyprenyl diphosphate <=> Demethylmenaquinol. all-trans-Polyprenyl diphosphate + 1,4-Dihydroxy-2-naphthoate <=> Demethylmenaquinol + Diphosphate + CO2 (R10757, EC 2.5.1.74). Catalysed by 1,4-dihydroxy-2-naphthoate polyprenyltransferase: FGW37_27200.
  Demethylmenaquinol <=> Menaquinol. Demethylmenaquinol + S-Adenosyl-L-methionine <=> Menaquinol + S-Adenosyl-L-homocysteine (R09736, EC 2.1.1.163). Catalysed by demethylmenaquinone methyltransferase / 2-methoxy-6-polyprenyl-1,4-benzoquinol methylase: FGW37_14660.
  D-Fructose 6-phosphate <=> D-Mannose 6-phosphate. D-Mannose 6-phosphate <=> D-Fructose 6-phosphate (R00772, EC 5.3.1.8). Catalysed by mannose-6-phosphate isomerase: manA (FGW37_12585).
  D-Mannose 6-phosphate <=> D-Mannose 1-phosphate (R01818, EC 5.4.2.8). Catalysed by phosphomannomutase: FGW37_12600, FGW37_20525; mannose-1-phosphate guanylyltransferase / phosphomannomutase: FGW37_04780.
  D-Mannose 1-phosphate <=> GDP-mannose. GTP + D-Mannose 1-phosphate <=> Diphosphate + GDP-mannose (R00885, EC 2.7.7.13). Catalysed by mannose-1-phosphate guanylyltransferase: FGW37_12450, FGW37_12650; mannose-1-phosphate guanylyltransferase / phosphomannomutase: FGW37_04780.
  trans,trans-Farnesyl diphosphate <=> Pentalenene. trans,trans-Farnesyl diphosphate <=> Pentalenene + Diphosphate (R02305, EC 4.2.3.7). Catalysed by pentalenene synthase: FGW37_27330.
  Anthranilate <=> Anthraniloyl-CoA. ATP + Anthranilate + CoA <=> AMP + Diphosphate + Anthraniloyl-CoA (R00982, EC 6.2.1.32). Catalysed by 2-aminobenzoate-CoA ligase: FGW37_25080.
  Anthraniloyl-CoA <=> 2-Methylquinolin-4-ol. Anthraniloyl-CoA + 2 Malonyl-CoA <=> 2-Methylquinolin-4-ol + 3 CO2 + 3 CoA (R12049, EC 2.3.1.-). Catalysed by acyl carrier protein: FGW37_03295, FGW37_10220, FGW37_26070, FGW37_26080, FGW37_30960, FGW37_32910.
  Indoleglycerol phosphate <=> Indole. Indoleglycerol phosphate <=> Indole + D-Glyceraldehyde 3-phosphate (R02340, EC 4.2.1.20). Catalysed by tryptophan synthase alpha chain: FGW37_08505; tryptophan synthase beta chain: trpB.
  L-Methionine <=> S-Adenosyl-L-methionine. Orthophosphate + Diphosphate + S-Adenosyl-L-methionine <=> ATP + L-Methionine + H2O (R00177, EC 2.5.1.6). Catalysed by S-adenosylmethionine synthetase: FGW37_05880, FGW37_16205, FGW37_16510.
  L-4-Hydroxyphenylglycine + L-Arginine + L-Serine <=> Nocardicin G. 5 ATP + 3 L-4-Hydroxyphenylglycine + L-Arginine + L-Serine + H2O <=> 5 AMP + 5 Diphosphate + Nocardicin G + L-4-Hydroxyphenylglycyl-L-arginine (R10880). Catalysed by MbtH protein: FGW37_00505, FGW37_01355, FGW37_27515, FGW37_29620.
  O-Phospho-L-serine <=> N-[(2S)-2-Amino-2-carboxyethyl]-L-glutamate. O-Phospho-L-serine + L-Glutamate <=> N-[(2S)-2-Amino-2-carboxyethyl]-L-glutamate + Orthophosphate (R11705, EC 2.5.1.140). Catalysed by N-(2-amino-2-carboxyethyl)-L-glutamate synthase: sbnA (FGW37_17805), sbnA (FGW37_27225).
  2-[(L-Alanin-3-ylcarbamoyl)methyl]-2-hydroxybutanedioate <=> 2-[(2-Aminoethylcarbamoyl)methyl]-2-hydroxybutanedioate. 2-[(L-Alanin-3-ylcarbamoyl)methyl]-2-hydroxybutanedioate <=> 2-[(2-Aminoethylcarbamoyl)methyl]-2-hydroxybutanedioate + CO2 (R12309, EC 4.1.1.117). Catalysed by 2-[(L-alanin-3-ylcarbamoyl)methyl]-2-hydroxybutanedioate decarboxylase: FGW37_30385.
  L-Aspartate <=> (2S)-2-Nitrobutanedioate. L-Aspartate + 3 NADPH + 3 H+ + 3 Oxygen <=> (2S)-2-Nitrobutanedioate + 3 NADP+ + 4 H2O (R12907, EC 1.14.13.248). Catalysed by L-aspartate N-monooxygenase (nitrosuccinate-forming): FGW37_24835.
  (2S)-2-Nitrobutanedioate <=> Nitrite. (2S)-2-Nitrobutanedioate <=> Fumarate + Nitrite (R12947, EC 4.3.99.5). Catalysed by nitrosuccinate lyase: pcaB (FGW37_24840).
  2-Hydroxy-5-methyl-1-naphthoate <=> 2,7-Dihydroxy-5-methyl-1-naphthoate. 2-Hydroxy-5-methyl-1-naphthoate + 2 Reduced ferredoxin + 2 H+ + Oxygen <=> 2,7-Dihydroxy-5-methyl-1-naphthoate + 2 Oxidized ferredoxin + H2O (R10796, EC 1.14.15.31). Catalysed by 2-hydroxy-5-methyl-1-naphthoate 7-hydroxylase: FGW37_24875.
  dTDP-3-amino-3,4,6-trideoxy-D-glucose <=> dTDP-D-desosamine. dTDP-3-amino-3,4,6-trideoxy-D-glucose + 2 S-Adenosyl-L-methionine <=> dTDP-D-desosamine + 2 S-Adenosyl-L-homocysteine (R06427, EC 2.1.1.234). Catalysed by dTDP-3-amino-3,4,6-trideoxy-alpha-D-glucopyranose N,N-dimethyltransferase: FGW37_13085.
  Fe-coproporphyrin III <=> Heme. Fe-coproporphyrin III + 2 Hydrogen peroxide <=> Heme + 2 CO2 + 4 H2O (R11522, EC 1.3.98.5). Catalysed by hydrogen peroxide-dependent heme synthase: FGW37_25435.
  L-Arogenate <=> L-Phenylalanine. L-Arogenate <=> L-Phenylalanine + H2O + CO2 (R00691, EC 4.2.1.51). Catalysed by prephenate dehydratase: pheA.
  Cadaverine => N-Hydroxycadaverine. Cadaverine + FADH2 + Oxygen <=> N-Hydroxycadaverine + FAD + H2O (R13598, EC 1.14.13.-). Catalysed by putrescine/cadaverine/1,3-diaminopropane N-hydroxylase: FGW37_08380.
  24-Methylenecholesterol <=> 24-epi-Campesterol. 24-Methylenecholesterol + NADPH + H+ <=> 24-epi-Campesterol + NADP+ (R11096, EC 1.3.1.-). Catalysed by Delta24-sterol reductase: FGW37_00270.
  trans,trans-Farnesyl diphosphate <=> di-trans,poly-cis-Undecaprenyl diphosphate. trans,trans-Farnesyl diphosphate + 8 Isopentenyl diphosphate <=> di-trans,poly-cis-Undecaprenyl diphosphate + 8 Diphosphate (R06447, EC 2.5.1.31). Catalysed by undecaprenyl diphosphate synthase: FGW37_10525.
  trans,trans-Farnesyl diphosphate <=> (1E,4S,5E,7R)-Germacra-1(10),5-dien-11-ol. trans,trans-Farnesyl diphosphate + H2O <=> (1E,4S,5E,7R)-Germacra-1(10),5-dien-11-ol + Diphosphate (R07647, EC 4.2.3.22). Catalysed by germacradienol/geosmin synthase: FGW37_30680.
  (1E,4S,5E,7R)-Germacra-1(10),5-dien-11-ol <=> Geosmin. (1E,4S,5E,7R)-Germacra-1(10),5-dien-11-ol + H2O <=> Geosmin + Acetone (R09487, EC 4.1.99.16). Catalysed by germacradienol/geosmin synthase: FGW37_30680.
  Lanosterol <=> 4,4-Dimethyl-5alpha-cholesta-8,14,24-trien-3beta-ol. Lanosterol + 6 Reduced ferredoxin + 6 H+ + 3 Oxygen <=> 4,4-Dimethyl-5alpha-cholesta-8,14,24-trien-3beta-ol + Formate + 6 Oxidized ferredoxin + 4 H2O (R12323, EC 1.14.15.36). Catalysed by sterol 14alpha-demethylase: FGW37_00280, FGW37_00295.
  Zymosterol <=> 5alpha-Cholest-8-en-3beta-ol. Zymosterol + NADPH + H+ <=> 5alpha-Cholest-8-en-3beta-ol + NADP+ (R07498, EC 1.3.1.72). Catalysed by Delta24-sterol reductase: FGW37_00270.
  Acyl-carrier protein + Malonyl-CoA <=> Malonyl-[acyl-carrier protein]. Malonyl-CoA + Acyl-carrier protein <=> CoA + Malonyl-[acyl-carrier protein] (R01626, EC 2.3.1.39). Catalysed by [acyl-carrier-protein] S-malonyltransferase: FGW37_02670, FGW37_10210.
  Ultra-long-chain mono-unsaturated trans-2-enoyl-[acyl-carrier protein] <=> Ultra-long-chain mono-unsaturated acyl-[acyl-carrier protein]. Ultra-long-chain mono-unsaturated acyl-[acyl-carrier protein] + NAD+ <=> Ultra-long-chain mono-unsaturated trans-2-enoyl-[acyl-carrier protein] + NADH + H+ (R13269, EC 1.3.1.118). Catalysed by meromycolic acid enoyl-[acyl-carrier protein] reductase: fabI (FGW37_07670).
  Ultra-long-chain di-unsaturated trans-2-enoyl-[acyl-carrier protein] <=> Ultra-long-chain di-unsaturated acyl-[acyl-carrier protein]. Ultra-long-chain di-unsaturated acyl-[acyl-carrier protein] + NAD+ <=> Ultra-long-chain di-unsaturated trans-2-enoyl-[acyl-carrier protein] + NADH + H+ (R13273, EC 1.3.1.118). Catalysed by meromycolic acid enoyl-[acyl-carrier protein] reductase: fabI.
  Propanoyl-CoA + Malonyl-CoA <=> 3,5,7,9,11,13,15,17,19-Nonaoxo-henicosanoyl-[acp]. Propanoyl-CoA + 9 Malonyl-CoA + Acyl-carrier protein <=> 3,5,7,9,11,13,15,17,19-Nonaoxo-henicosanoyl-[acp] + 9 CO2 + 9 CoA (R06644, EC 2.3.1.-). Catalysed by minimal PKS ketosynthase (KS/KS alpha): FGW37_04255, FGW37_16265; minimal PKS chain-length factor (CLF/KS beta): FGW37_04260, FGW37_16270; minimal PKS acyl carrier protein: FGW37_04265, FGW37_16275.
  7,9,12-Decaketide intermediate 4 <=> 7,9,12-Decaketide intermediate 5. 7,9,12-Decaketide intermediate 4 + NADPH + H+ <=> 7,9,12-Decaketide intermediate 5 + NADP+ (R09264, EC 1.1.1.-). Catalysed by ketoreductase: FGW37_04270, FGW37_16250.
  Acetyl-CoA <=> Malonyl-CoA. ATP + Acetyl-CoA + HCO3- <=> ADP + Orthophosphate + Malonyl-CoA (R00742, EC 6.4.1.2). Catalysed by acetyl-CoA/propionyl-CoA/long-chain acyl-CoA carboxylase, biotin carboxylase, biotin carboxyl carrier protein: FGW37_20565, FGW37_31705.
  Acetaldehyde <=> Acetate. Acetaldehyde + NAD+ + H2O <=> Acetate + NADH + H+ (R00710, EC 1.2.1.3). Catalysed by aldehyde dehydrogenase (NAD+): FGW37_06985, FGW37_09895, FGW37_18260, FGW37_20510, FGW37_32815.
  Acetate <=> Acetyl-CoA. ATP + Acetate + CoA <=> AMP + Diphosphate + Acetyl-CoA (R00235, EC 6.2.1.1). Catalysed by acetyl-CoA synthetase: acs (FGW37_17940), FGW37_25845.
  Propanoyl-CoA + Acetyl-CoA <=> 2-Methylacetoacetyl-CoA. Propanoyl-CoA + Acetyl-CoA <=> CoA + 2-Methylacetoacetyl-CoA (R00927, EC 2.3.1.16). Catalysed by acetyl-CoA acyltransferase: FGW37_09965, FGW37_25350, FGW37_28050.
  cis-beta-D-Glucosyl-2-hydroxycinnamate <=> cis-2-Hydroxycinnamate. cis-beta-D-Glucosyl-2-hydroxycinnamate + H2O <=> cis-2-Hydroxycinnamate + D-Glucose (R04998, EC 3.2.1.21). Catalysed by beta-glucosidase: FGW37_11720.
  Malonyl-CoA <=> Dodecanoyl-[acyl-carrier protein]. Malonyl-CoA + Acetyl-CoA <=> Dodecanoyl-[acyl-carrier protein] (R11671). Catalysed by 3-oxoacyl-[acyl-carrier protein] reductase: FGW37_03300, FGW37_04325, FGW37_04630, FGW37_05580, fabG (FGW37_07675), FGW37_07760, FGW37_21975; [acyl-carrier-protein] S-malonyltransferase: FGW37_02670, FGW37_10210; dodecanoy-ACP synthase: FGW37_26825; dodecanoy-ACP synthase: FGW37_26835; acyl carrier protein: FGW37_26830.
  7,9,12-Decaketide intermediate 3 <=> UWM6 (R09340). Catalysed by cyclase: FGW37_04250.
  UWM6 <=> Rabelomycin (R09341). Catalysed by bifunctional hydroxylase/dehydrase: FGW37_04245.
  Rabelomycin <=> 11-Deoxylandomycinone (R09346). Catalysed by bifunctional oxygenase/reductase: FGW37_04280.
  L-Aspartate <=> Oxaloacetate. L-Aspartate + 2-Oxoglutarate <=> Oxaloacetate + L-Glutamate (R00355, EC 2.6.1.1). Catalysed by aspartate aminotransferase: FGW37_14345, FGW37_26145, FGW37_26630.
  Phosphoenolpyruvate + Glycerone <=> Pyruvate + Glycerone phosphate (R01012, EC 2.7.1.121). Catalysed by phosphoenolpyruvate---glycerone phosphotransferase subunit DhaK: dhaK (FGW37_29820).
  Glycerone phosphate <=> sn-Glycerol 1-phosphate. sn-Glycerol 1-phosphate + NAD+ <=> Glycerone phosphate + NADH + H+ (R05679, EC 1.1.1.261). Catalysed by glycerol-1-phosphate dehydrogenase [NAD(P)+]: FGW37_27040.
  Glycerone phosphate <=> sn-Glycerol 1-phosphate. sn-Glycerol 1-phosphate + NADP+ <=> Glycerone phosphate + NADPH + H+ (R05680, EC 1.1.1.261). Catalysed by glycerol-1-phosphate dehydrogenase [NAD(P)+]: FGW37_27040.
  Pyruvate <=> Phosphoenolpyruvate. ATP + Pyruvate <=> ADP + Phosphoenolpyruvate (R00200, EC 2.7.1.40). Catalysed by pyruvate kinase: pyk (FGW37_08365), pyk (FGW37_22830).
  Pyruvate <=> Acetyl-CoA. Pyruvate + CoA + NAD+ <=> Acetyl-CoA + CO2 + NADH + H+ (R00209, EC 1.2.1.104). Catalysed by pyruvate dehydrogenase E1 component: aceE (FGW37_01085), aceE (FGW37_10145); dihydrolipoyl dehydrogenase: lpdA; pyruvate dehydrogenase E2 component (dihydrolipoyllysine-residue acetyltransferase): sucB (FGW37_09190).
  Pyruvate <=> Acetyl-CoA. 2 Reduced ferredoxin + Acetyl-CoA + CO2 + 2 H+ <=> 2 Oxidized ferredoxin + Pyruvate + CoA (R01196, EC 1.2.7.11). Catalysed by 2-oxoglutarate/2-oxoacid ferredoxin oxidoreductase subunit alpha: FGW37_14495; 2-oxoglutarate/2-oxoacid ferredoxin oxidoreductase subunit beta: FGW37_14500.
  Oxaloacetate <=> Phosphoenolpyruvate. GTP + Oxaloacetate <=> GDP + Phosphoenolpyruvate + CO2 (R00431, EC 4.1.1.32). Catalysed by phosphoenolpyruvate carboxykinase (GTP): FGW37_20800.
  Oxaloacetate <=> Phosphoenolpyruvate. ITP + Oxaloacetate <=> IDP + Phosphoenolpyruvate + CO2 (R00726, EC 4.1.1.32). Catalysed by phosphoenolpyruvate carboxykinase (GTP): FGW37_20800.
  4-Coumarate <=> 4-Hydroxystyrene. 4-Coumarate <=> 4-Hydroxystyrene + CO2 (R02952, EC 4.1.1.102). Catalysed by flavin prenyltransferase: FGW37_14735.
  Sinapyl alcohol <=> Syringyl lignin (R03919, EC 1.11.1.21). Catalysed by catalase-peroxidase: katG (FGW37_01130).
  3-(4-Hydroxyphenyl)pyruvate <=> (S)-4-Hydroxymandelate. 3-(4-Hydroxyphenyl)pyruvate + Oxygen <=> (S)-4-Hydroxymandelate + CO2 (R06632, EC 1.13.11.46). Catalysed by 4-hydroxymandelate synthase: hppD (FGW37_00515).
  4-Hydroxyphenylglyoxylate <=> L-4-Hydroxyphenylglycine. 4-Hydroxyphenylglyoxylate + L-Tyrosine <=> L-4-Hydroxyphenylglycine + 3-(4-Hydroxyphenyl)pyruvate (R06626, EC 2.6.1.103). Catalysed by (S)-3,5-dihydroxyphenylglycine transaminase: FGW37_00525.
  L-Tyrosine <=> 3,4-Dihydroxy-L-phenylalanine. L-Tyrosine + Oxygen <=> 3,4-Dihydroxy-L-phenylalanine + H2O (R00731, EC 1.14.18.1). Catalysed by tyrosinase: FGW37_11240, FGW37_22855.
  L-Tyrosine <=> 3-(4-Hydroxyphenyl)pyruvate. L-Tyrosine + 2-Oxoglutarate <=> 3-(4-Hydroxyphenyl)pyruvate + L-Glutamate (R00734, EC 2.6.1.1, 2.6.1.9). Catalysed by aspartate aminotransferase: FGW37_14345, FGW37_26145, FGW37_26630; histidinol-phosphate aminotransferase: FGW37_07895, FGW37_08585, hisC.
  Tyramine <=> Dopamine. Tyramine + Oxygen + NADH + H+ <=> Dopamine + NAD+ + H2O (R02383, EC 1.14.18.1). Catalysed by tyrosinase: FGW37_11240, FGW37_22855.
  L-Tyrosine <=> 3,4-Dihydroxy-L-phenylalanine. L-Tyrosine + Hydrogen peroxide <=> 3,4-Dihydroxy-L-phenylalanine + H2O (R12611, EC 1.11.2.6). Catalysed by L-tyrosine peroxygenase: FGW37_26110.
  Coniferyl alcohol <=> Guaiacyl lignin (R02596, EC 1.11.1.21). Catalysed by catalase-peroxidase: katG.
  4-Coumaryl alcohol <=> p-Hydroxyphenyl lignin (R04007, EC 1.11.1.21). Catalysed by catalase-peroxidase: katG.
  Isopentenyl diphosphate + Geranyl diphosphate <=> 2-cis,6-trans-Farnesyl diphosphate. Geranyl diphosphate + Isopentenyl diphosphate <=> 2-cis,6-trans-Farnesyl diphosphate + Diphosphate (R08528, EC 2.5.1.68). Catalysed by short-chain Z-isoprenyl diphosphate synthase: FGW37_20995.
  Dimethylallyl diphosphate <=> tRNA containing 6-isopentenyladenosine. Dimethylallyl diphosphate + tRNA adenine <=> Diphosphate + tRNA containing 6-isopentenyladenosine (R01122, EC 2.5.1.75). Catalysed by tRNA dimethylallyltransferase: miaA (FGW37_24330).
  Dimethylallyl diphosphate <=> 1-Hydroxy-2-methyl-2-butenyl 4-diphosphate. Dimethylallyl diphosphate + 2 Oxidized ferredoxin + H2O <=> 1-Hydroxy-2-methyl-2-butenyl 4-diphosphate + 2 Reduced ferredoxin + 2 H+ (R08210, EC 1.17.7.4). Catalysed by 4-hydroxy-3-methylbut-2-en-1-yl diphosphate reductase: FGW37_21130.
  Chorismate <=> 3-[(1-Carboxyvinyl)oxy]benzoate. Chorismate <=> 3-[(1-Carboxyvinyl)oxy]benzoate + H2O (R10666, EC 4.2.1.151). Catalysed by chorismate dehydratase: FGW37_14685.
  3-[(1-Carboxyvinyl)oxy]benzoate <=> 6-Amino-6-deoxyfutalosine. S-Adenosyl-L-methionine + 3-[(1-Carboxyvinyl)oxy]benzoate + H2O <=> 6-Amino-6-deoxyfutalosine + L-Methionine + HCO3- (R10667, EC 2.5.1.120). Catalysed by aminodeoxyfutalosine synthase: mqnE (FGW37_14725).
  Dehypoxanthine futalosine <=> Cyclic dehypoxanthine futalosine. Dehypoxanthine futalosine + S-Adenosyl-L-methionine <=> Cyclic dehypoxanthine futalosine + 5'-Deoxyadenosine + L-Methionine (R08588, EC 1.21.98.1). Catalysed by cyclic dehypoxanthinyl futalosine synthase: mqnC (FGW37_14670).
  Cyclic dehypoxanthine futalosine <=> 1,4-Dihydroxy-6-naphthoate. Cyclic dehypoxanthine futalosine <=> 1,4-Dihydroxy-6-naphthoate + Glycerone (R08589, EC 4.1.99.29). Catalysed by 5,8-dihydroxy-2-naphthoate synthase: FGW37_19530.
  Menaquinone <=> Menaquinol. Menaquinone + H+ + NADH <=> Menaquinol + NAD+ (R02964, EC 1.6.5.2). Catalysed by NAD(P)H dehydrogenase (quinone): FGW37_23590.
  6-Amino-6-deoxyfutalosine <=> Futalosine. 6-Amino-6-deoxyfutalosine + H2O <=> Futalosine + Ammonia (R10695, EC 3.5.4.40). Catalysed by aminodeoxyfutalosine deaminase: FGW37_23850.
  Futalosine <=> Dehypoxanthine futalosine. Futalosine + H2O <=> Dehypoxanthine futalosine + Hypoxanthine (R08587, EC 3.2.2.26). Catalysed by futalosine hydrolase: FGW37_19525.
  (2S,3S)-2,3-Dihydro-2,3-dihydroxybenzoate <=> 2,3-Dihydroxybenzoate. (2S,3S)-2,3-Dihydro-2,3-dihydroxybenzoate + NAD+ <=> 2,3-Dihydroxybenzoate + NADH + H+ (R01505, EC 1.3.1.28). Catalysed by 2,3-dihydro-2,3-dihydroxybenzoate dehydrogenase: FGW37_15785, FGW37_26545.
  2,3-Dihydroxybenzoate <=> Enterochelin. 6 ATP + 3 2,3-Dihydroxybenzoate + 3 L-Serine <=> Enterochelin + 6 AMP + 6 Diphosphate (R07644, EC 6.3.2.14). Catalysed by enterobactin synthetase component D / holo-[acyl-carrier protein] synthase: FGW37_18075; 2,3-dihydroxybenzoate---[aryl-carrier protein] ligase: FGW37_26555; L-serine---[L-seryl-carrier protein] ligase: FGW37_26570.
  Phylloquinol <=> Phylloquinone. Phylloquinone + NADH + H+ <=> Phylloquinol + NAD+ (R03816, EC 1.6.5.2). Catalysed by NAD(P)H dehydrogenase (quinone): FGW37_23590.
  L-Valine <=> 3-Methyl-2-oxobutanoic acid. L-Valine + Pyruvate <=> 3-Methyl-2-oxobutanoic acid + L-Alanine (R01215, EC 2.6.1.66). Catalysed by alanine-synthesizing transaminase: FGW37_20810.
  L-Valine <=> 3-Methyl-2-oxobutanoic acid. L-Valine + H2O + NAD+ <=> 3-Methyl-2-oxobutanoic acid + Ammonia + NADH + H+ (R01434, EC 1.4.1.23). Catalysed by valine dehydrogenase (NAD+): FGW37_15225.
  2-Oxoglutarate <=> Succinyl-CoA. 2 Reduced ferredoxin + Succinyl-CoA + CO2 + 2 H+ <=> 2 Oxidized ferredoxin + 2-Oxoglutarate + CoA (R01197, EC 1.2.7.11, 1.2.7.3). Catalysed by 2-oxoglutarate/2-oxoacid ferredoxin oxidoreductase subunit alpha: FGW37_14495; 2-oxoglutarate/2-oxoacid ferredoxin oxidoreductase subunit beta: FGW37_14500.
  2-Oxoglutarate <=> Succinyl-CoA. 2-Oxoglutarate + CoA + NAD+ <=> Succinyl-CoA + CO2 + NADH + H+ (R08549, EC 1.2.1.105). Catalysed by dihydrolipoyl dehydrogenase: lpdA; multifunctional 2-oxoglutarate metabolism enzyme: FGW37_22210.
  L-Glutamate <=> 2-Oxoglutarate. 2 L-Glutamate + NADP+ <=> L-Glutamine + 2-Oxoglutarate + NADPH + H+ (R00114, EC 1.4.1.13). Catalysed by glutamate synthase (NADPH) large chain: gltB (FGW37_08485); glutamate synthase (NADPH) small chain: FGW37_08480.
  L-Glutamate <=> L-Glutamyl 5-phosphate. ATP + L-Glutamate <=> ADP + L-Glutamyl 5-phosphate (R00239, EC 2.7.2.11). Catalysed by glutamate 5-kinase: FGW37_10880.
  L-Glutamate <=> N-Acetyl-L-glutamate. Acetyl-CoA + L-Glutamate <=> CoA + N-Acetyl-L-glutamate (R00259, EC 2.3.1.1). Catalysed by amino-acid N-acetyltransferase: FGW37_18485; glutamate N-acetyltransferase / amino-acid N-acetyltransferase: argJ (FGW37_06405), argJ (FGW37_29580); N-acetylglutamate synthase: FGW37_21370.
  N-Acetyl-L-glutamate <=> N-Acetyl-L-glutamate 5-phosphate. ATP + N-Acetyl-L-glutamate <=> ADP + N-Acetyl-L-glutamate 5-phosphate (R02649, EC 2.7.2.8). Catalysed by acetylglutamate kinase: argB (FGW37_06400), argB (FGW37_29585).
  L-Glutamate + L-Aspartate 4-semialdehyde <=> 2-Oxoglutarate + L-2,4-Diaminobutanoate (R06977, EC 2.6.1.76). Catalysed by diaminobutyrate-2-oxoglutarate transaminase: ectB (FGW37_07915), FGW37_24365.
  Links L-2,4-Diaminobutanoate and 1,3-Diaminopropane. L-2,4-Diaminobutanoate <=> 1,3-Diaminopropane + CO2 (R07650, EC 4.1.1.86). Catalysed by L-2,4-diaminobutyrate decarboxylase: FGW37_08385.
  Uroporphyrinogen I <=> Coproporphyrinogen I. Uroporphyrinogen I <=> Coproporphyrinogen I + 4 CO2 (R04972, EC 4.1.1.37). Catalysed by uroporphyrinogen decarboxylase: hemE.
  Coproporphyrinogen III <=> Coproporphyrin III. Coproporphyrinogen III + 3 Oxygen <=> Coproporphyrin III + 3 Hydrogen peroxide (R04178, EC 1.3.3.15). Catalysed by protoporphyrinogen/coproporphyrinogen III oxidase: hemG.
  Protoporphyrin <=> Magnesium protoporphyrin. ATP + Protoporphyrin + Magnesium cation + H2O <=> ADP + Orthophosphate + Magnesium protoporphyrin + 2 H+ (R03877, EC 6.6.1.1). Catalysed by magnesium chelatase subunit D: FGW37_07870.
  Heme <=> Heme O. Heme + H2O + trans,trans-Farnesyl diphosphate <=> Heme O + Diphosphate (R07411, EC 2.5.1.141). Catalysed by heme o synthase: FGW37_08070.
  Heme O <=> Heme A. Heme O + H2O + 2 Acceptor <=> Heme A + 2 Reduced acceptor (R07412, EC 1.17.99.9). Catalysed by heme a synthase: FGW37_08055.
  Heme <=> Biliverdin. Heme + 6 Reduced ferredoxin + 3 Oxygen + 6 H+ <=> Biliverdin + Fe2+ + CO + 6 Oxidized ferredoxin + 3 H2O (R11579, EC 1.14.15.20). Catalysed by heme oxygenase (biliverdin-producing, ferredoxin): FGW37_09615.
  3-Phospho-D-glycerate <=> 3-Phospho-D-glyceroyl phosphate. ATP + 3-Phospho-D-glycerate <=> ADP + 3-Phospho-D-glyceroyl phosphate (R01512, EC 2.7.2.3). Catalysed by phosphoglycerate kinase: FGW37_08120.
  3-Phospho-D-glycerate <=> 3-Phosphonooxypyruvate. 3-Phospho-D-glycerate + NAD+ <=> 3-Phosphonooxypyruvate + NADH + H+ (R01513, EC 1.1.1.95). Catalysed by D-3-phosphoglycerate dehydrogenase / 2-oxoglutarate reductase: FGW37_01415, serA (FGW37_17830), FGW37_23245.
  L-Serine <=> Pyruvate. L-Serine <=> Pyruvate + Ammonia (R00220, EC 4.3.1.17, 4.3.1.19). Catalysed by L-serine dehydratase: FGW37_23035; threonine dehydratase: FGW37_20745, FGW37_30825.
  L-Serine <=> O-Phospho-L-serine. O-Phospho-L-serine + H2O <=> L-Serine + Orthophosphate (R00582, EC 3.1.3.3). Catalysed by phosphoserine phosphatase: serB (FGW37_07640), FGW37_16805.
  O-Phospho-L-serine <=> 3-Phosphonooxypyruvate. O-Phospho-L-serine + 2-Oxoglutarate <=> 3-Phosphonooxypyruvate + L-Glutamate (R04173, EC 2.6.1.52). Catalysed by phosphoserine aminotransferase: serC (FGW37_19670).
  L-Serine <=> L-Cysteine. L-Serine + Hydrogen sulfide <=> L-Cysteine + H2O (R00891, EC 4.2.1.22). Catalysed by cystathionine beta-synthase: FGW37_12840, FGW37_28400.
  L-Serine <=> L-Cystathionine. L-Serine + L-Homocysteine <=> L-Cystathionine + H2O (R01290, EC 4.2.1.22). Catalysed by cystathionine beta-synthase: FGW37_12840, FGW37_28400.
  L-Cystathionine <=> L-Cysteine. L-Cystathionine + H2O <=> L-Cysteine + Ammonia + 2-Oxobutanoate (R01001, EC 4.4.1.1). Catalysed by cystathionine gamma-lyase: FGW37_16825.
  L-Cystathionine <=> L-Homocysteine. L-Cystathionine + H2O <=> L-Homocysteine + Ammonia + Pyruvate (R01286, EC 4.4.1.13). Catalysed by cysteine-S-conjugate beta-lyase: FGW37_02725.
  L-Homocysteine <=> L-Methionine. 5-Methyltetrahydrofolate + L-Homocysteine <=> Tetrahydrofolate + L-Methionine (R00946, EC 2.1.1.13). Catalysed by 5-methyltetrahydrofolate--homocysteine methyltransferase: metH (FGW37_06805), metH (FGW37_16195).
  2-(2'-Methylthio)ethylmalic acid <=> 3-(2'-Methylthio)ethylmalic acid (R08620, EC 4.2.1.170). Catalysed by 3-isopropylmalate/(R)-2-methylmalate dehydratase large subunit: leuC.
  2-Oxo-5-methylthiopentanoic acid <=> Homomethionine. 2-Oxo-5-methylthiopentanoic acid + L-Amino acid <=> Homomethionine + 2-Oxo acid (R08622, EC 2.6.1.-). Catalysed by branched-chain amino acid aminotransferase: FGW37_06235, FGW37_23320.
  L-Homocysteine <=> L-Methionine. 5-Methyltetrahydropteroyltri-L-glutamate + L-Homocysteine <=> Tetrahydropteroyltri-L-glutamate + L-Methionine (R04405, EC 2.1.1.14). Catalysed by 5-methyltetrahydropteroyltriglutamate--homocysteine methyltransferase: metE (FGW37_02335).
  L-Homocysteine <=> L-Methionine. S-Methyl-L-methionine + L-Homocysteine <=> 2 L-Methionine (R11063, EC 2.1.1.10). Catalysed by homocysteine S-methyltransferase: mmuM (FGW37_25040).
  D-Glycerate <=> 2-Phospho-D-glycerate. D-Glycerate + ATP <=> 2-Phospho-D-glycerate + ADP (R08572, EC 2.7.1.165). Catalysed by glycerate 2-kinase: FGW37_26400.
  2-Phospho-D-glycerate <=> Phosphoenolpyruvate. 2-Phospho-D-glycerate <=> Phosphoenolpyruvate + H2O (R00658, EC 4.2.1.11). Catalysed by enolase 1/2/3: FGW37_12915.
  2-Phospho-D-glycerate <=> 3-Phospho-D-glycerate (R01518, EC 5.4.2.11). Catalysed by 2,3-bisphosphoglycerate-dependent phosphoglycerate mutase: FGW37_19095.
  Ammonia <=> L-Glutamine. L-Glutamine + H2O <=> L-Glutamate + Ammonia (R00256, EC 3.5.1.2, 6.3.5.5). Catalysed by glutaminase: FGW37_22040; carbamoyl-phosphate synthase large subunit: carB; carbamoyl-phosphate synthase small subunit: carA; phosphoribosylformylglycinamidine synthase subunit PurQ / glutaminase: purQ (FGW37_15265).
